Bacteroides_massiliensis_B846dnLKV334 (opencobra/cobratoolbox): NAD metabolism
Organism: Phocaeicola massiliensis
20 reactions and 14 genes.

reaction | equation | compartment | EC | gene rule | PMID
ASPO1: L-aspartate oxidase | H2O + L-aspartate(1-) + O2 -> Ammonium + Hydrogen peroxide + Oxaloacetate | cytosol | 1.4.3.16, 1.4.3.2 | g.29559.CDS.3299 | -
ASPO5: L-aspartate oxidase | Fumarate + L-aspartate(1-) -> H+ + Iminoaspartate + Succinate | cytosol | 1.5.99 | - | -
QULNS: quinolinate synthase | Dihydroxyacetone phosphate + Iminoaspartate -> 2 H2O + phosphate + quinolinate(2-) | cytosol | 2.5.1.72 | 1121098.3.peg.3860 | -
NNDPR: nicotinate-nucleotide diphosphorylase (carboxylating) | 2 H+ + 5-Phospho-alpha-D-ribose 1-diphosphate + quinolinate(2-) -> CO2 + Diphosphate + Nicotinate D-ribonucleotide | cytosol | 2.4.2.19 | 1121098.3.peg.1971 | -
NNATr: nicotinate-nucleotide adenylyltransferase | H+ + ATP + Nicotinate D-ribonucleotide -> Diphosphate + Deamino-NAD+ | cytosol | 2.7.7.1, 2.7.7.18 | 1121098.3.peg.3100 | -
NADS1: NAD synthase (nh3) | Ammonium + ATP + Deamino-NAD+ -> H+ + NAD+ + AMP + Diphosphate | cytosol | 6.3.1.5, 6.3.5.1 | 1121098.3.peg.2031 | -
NADS2: NAD synthase (glutamine-hydrolysing) | H2O + ATP + L-glutamine + Deamino-NAD+ -> H+ + L-glutamate(1-) + NAD+ + AMP + Diphosphate | cytosol | 6.3.5.1 | g.29559.CDS.2901 | -
NNDMBRT: Nicotinate-nucleotide dimethylbenzimidazole phosphoribosyltransferase | Nicotinate D-ribonucleotide + 5,6-Dimethylbenzimidazole -> H+ + Nicotinate + N1-(5-Phospho-alpha-D-ribosyl)-5,6-dimethylbenzimidazole | cytosol | 2.4.2.21 | g.29559.CDS.944 | -
NAPRT: NAPRTase | H+ + 5-Phospho-alpha-D-ribose 1-diphosphate + Nicotinate -> Diphosphate + Nicotinate D-ribonucleotide | cytosol | 2.4.2.11 | - | -
NT5C: Nicotinate D-ribonucleotide phosphohydrolase | H2O + Nicotinate D-ribonucleotide -> phosphate + Nicotinate D-ribonucleoside | cytosol | 3.1.3.-, 3.1.3.5 | g.29559.CDS.1499 or g.29559.CDS.1592 | -
NP1_r: nucleotide phosphatase | H+ + Nicotinate + alpha-D-Ribose 1-phosphate <-> phosphate + Nicotinate D-ribonucleoside | cytosol | 2.4.2.1 | g.29559.CDS.1904 | -
ASPO6: L-aspartate oxidase | L-aspartate(1-) + O2 -> H+ + Hydrogen peroxide + Iminoaspartate | cytosol | 1.4.3.16 | g.29559.CDS.3299 | -
ASPO7: L-aspartate oxidase | L-aspartate(1-) + FMN -> H+ + Iminoaspartate + Reduced FMN | cytosol | - | 1121098.3.peg.3835 | -
NADK: NAD kinase | ATP + NAD+ -> H+ + NADP+ + ADP | cytosol | 2.7.1.23 | g.29559.CDS.2248 | -
NADK2: NAD kinase (dTTP) | NAD+ + dTTP -> H+ + NADP+ + dTDP | cytosol | 2.7.1.23 | g.29559.CDS.2248 | -
NADN: NAD nucleosidase | H2O + NAD+ -> H+ + ADPribose + Nicotinamide | cytosol | 3.2.2.5, 3.2.2.6, 3.5.1.- | - | -
NNAM: nicotinamidase | H2O + Nicotinamide -> Ammonium + Nicotinate | cytosol | 3.5.1.19 | - | -
PNP: purine-nucleoside phosphorylase | phosphate + N-Ribosylnicotinamide <-> H+ + Nicotinamide + alpha-D-Ribose 1-phosphate | cytosol | 2.4.2, 2.4.2.1 | g.29559.CDS.1904 | -
NMNAT: nicotinamide-nucleotide adenylyltransferase | H+ + ATP + NMN -> NAD+ + Diphosphate | cytosol | 2.7.7.1, 2.7.7.18 | g.29559.CDS.3833 | -
NMNPH: NMN phosphatase | H+ + ADP + NMN -> ATP + N-Ribosylnicotinamide | cytosol | - | g.29559.CDS.2963 | -

Genes: g.29559.CDS.3299, 1121098.3.peg.3835, g.29559.CDS.2248, 1121098.3.peg.2031, g.29559.CDS.2901, g.29559.CDS.3833, g.29559.CDS.2963, 1121098.3.peg.3100, g.29559.CDS.944, 1121098.3.peg.1971, g.29559.CDS.1904, g.29559.CDS.1499, g.29559.CDS.1592, 1121098.3.peg.3860